A KEGG organism pathway
Organism: Amycolatopsis mediterranei RB (Prokaryotes > Bacteria > Actinomycetota > Amycolatopsis)
Derived from the reference map by orthology, which does not show that the pathway is active here.

Genes
B737_8698: endonuclease III [K10773; EC 3.2.2.-, 4.2.99.18]
B737_1737: uracil-DNA glycosylase [K03648; EC 3.2.2.27]
B737_8572: A/G-specific adenine glycosylase [K03575; EC 3.2.2.31]
B737_5949: DNA-3-methyladenine glycosylase [K03652; EC 3.2.2.21]
mutM (B737_1786): formamidopyrimidine-DNA glycosylase [K10563; EC 3.2.2.23, 4.2.99.18]
mutM (B737_6906): formamidopyrimidine-DNA glycosylase [K10563; EC 3.2.2.23, 4.2.99.18]
mutM (B737_0128): formamidopyrimidine-DNA glycosylase [K10563; EC 3.2.2.23, 4.2.99.18]
nei (B737_6183): endonuclease VIII [K05522; EC 3.2.2.-, 4.2.99.18]
nei (B737_6708): endonuclease VIII [K05522; EC 3.2.2.-, 4.2.99.18]
alkA (B737_6969): DNA-3-methyladenine glycosylase II [K01247; EC 3.2.2.21]
alkA (B737_4858): adenosine deaminase/DNA-3-methyladenine glycosylase/8-oxoguanine DNA glycosylase [K13529; EC 3.2.2.21]
alkA (B737_7929): adenosine deaminase/DNA-3-methyladenine glycosylase/8-oxoguanine DNA glycosylase [K13529; EC 3.2.2.21]
tag (B737_1055): DNA-3-methyladenine glycosylase I [K01246; EC 3.2.2.20]
B737_9058: TDG/mug DNA glycosylase family protein [K03649; EC 3.2.2.28]
dpo (B737_5140): uracil-DNA glycosylase [K21929; EC 3.2.2.27]
B737_8061: uracil-DNA glycosylase [K21929; EC 3.2.2.27]
xthA (B737_0837): exodeoxyribonuclease III [K01142; EC 3.1.11.2]
xthA (B737_2749): exodeoxyribonuclease III [K01142; EC 3.1.11.2]
nfo (B737_9155): deoxyribonuclease IV [K01151; EC 3.1.21.2]
polA (B737_6050): DNA polymerase I [K02335; EC 2.7.7.7]
ligA (B737_1658): DNA ligase (NAD+) [K01972; EC 6.5.1.2]
ligA (B737_3137): DNA ligase (NAD+) [K01972; EC 6.5.1.2]

The pathway described above: Base excision repair - Amycolatopsis mediterranei RB
KEGG pathway amz03410
Class: Genetic Information Processing > Replication and repair
